wax esters biosynthesis II in an organism or community that the file does not name
Subsystem of Rectum.out.p_ctg.gfa.seq.fa.len.circular.fa.179 (ParkinsonLab/ChickenGIT_modeling), a genome-scale metabolic model of an organism or community that the file does not name. It holds 33 reactions.

- ATP + CoA + Butyrate => PPi + H+ + AMP + Butyryl-CoA in the cytosol. Butanoate:CoA ligase (AMP-forming) (EC 6.2.1.3), no gene assigned. KEGG R01176; MetaNetX MNXR106852.
- ATP + CoA + Palmitate => PPi + H+ + AMP + Palmitoyl-CoA in the cytosol. Palmitate:CoA ligase (AMP-forming) (EC 6.2.1.3), no gene assigned. KEGG R01280; MetaNetX MNXR99153.
- ATP + CoA + fa1 => PPi + AMP + fa1coa in the cytosol. FACOAL140(ISO) (EC 6.2.1.3), no gene assigned.
- ATP + CoA + fa4 => PPi + AMP + fa4coa in the cytosol. FACOAL150(anteiso) (EC 6.2.1.3), no gene assigned.
- ATP + CoA + fa3 => PPi + AMP + fa3coa in the cytosol. FACOAL150(ISO) (EC 6.2.1.3), no gene assigned.
- ATP + CoA + fa6 => PPi + AMP + fa6coa in the cytosol. FACOAL160(ISO) (EC 6.2.1.3), no gene assigned.
- ATP + CoA + fa12 => PPi + AMP + fa12coa in the cytosol. FACOAL170(anteiso) (EC 6.2.1.3), no gene assigned.
- ATP + CoA + fa11 => PPi + AMP + fa11coa in the cytosol. FACOAL170(ISO) (EC 6.2.1.3), no gene assigned.
- ATP + CoA + Myristic acid => PPi + H+ + AMP + Myristoyl-CoA in the cytosol. acyl-coenzyme A ligase (EC 6.2.1.3), no gene assigned.
- ATP [cytosol] + CoA [cytosol] + H+ [extracellular space] + Decanoate [extracellular space] => PPi [cytosol] + 2 H+ [cytosol] + AMP [cytosol] + Decanoyl-CoA [cytosol]. fatty-acid-CoA ligase (decanoate transport via vectoral Co-A coupling) (EC 6.2.1.3), no gene assigned.
- ATP [cytosol] + CoA [cytosol] + H+ [extracellular space] + ddca [extracellular space] => PPi [cytosol] + 2 H+ [cytosol] + AMP [cytosol] + Lauroyl-CoA [cytosol]. fatty-acid-CoA ligase (dodecanoate transport via vectoral Co-A coupling) (EC 6.2.1.3), no gene assigned.
- ATP [cytosol] + CoA [cytosol] + H+ [extracellular space] + Myristic acid [extracellular space] => PPi [cytosol] + 2 H+ [cytosol] + AMP [cytosol] + Myristoyl-CoA [cytosol]. fatty-acid-CoA ligase (tetradecanoate transport via vectoral Co-A coupling) (EC 6.2.1.3), no gene assigned.
- ATP [cytosol] + CoA [cytosol] + H+ [extracellular space] + tetradecenoate [extracellular space] => PPi [cytosol] + H+ [cytosol] + AMP [cytosol] + Tetradecenoyl-CoA [cytosol]. fatty-acid-CoA ligase (tetradecenoate transport via vectoral Co-A coupling) (EC 6.2.1.3), no gene assigned.
- ATP [cytosol] + CoA [cytosol] + H+ [extracellular space] + Palmitate [extracellular space] => PPi [cytosol] + 2 H+ [cytosol] + AMP [cytosol] + Palmitoyl-CoA [cytosol]. fatty-acid-CoA ligase (hexadecanoate transport via vectoral Co-A coupling) (EC 6.2.1.3), no gene assigned.
- ATP [cytosol] + CoA [cytosol] + H+ [extracellular space] + hexadecenoate [extracellular space] => PPi [cytosol] + H+ [cytosol] + AMP [cytosol] + Hexadecenoyl-CoA [cytosol]. fatty-acid-CoA ligase (hexadecenoate transport via vectoral Co-A coupling) (EC 6.2.1.3), no gene assigned.
- ATP [cytosol] + CoA [cytosol] + H+ [extracellular space] + ocdca [extracellular space] => PPi [cytosol] + 2 H+ [cytosol] + AMP [cytosol] + strcoa [cytosol]. fatty-acid-CoA ligase (octadecanoate transport via vectoral Co-A coupling) (EC 6.2.1.3), no gene assigned.
- ATP [cytosol] + CoA [cytosol] + H+ [extracellular space] + octadecenoate [extracellular space] => PPi [cytosol] + H+ [cytosol] + AMP [cytosol] + Octadecenoyl-CoA [cytosol]. fatty-acid-CoA ligase (octadecenoate transport via vectoral Co-A coupling) (EC 6.2.1.3), no gene assigned.
- ATP [cytosol] + CoA [cytosol] + H+ [extracellular space] + Hexanoate [extracellular space] => PPi [cytosol] + 2 H+ [cytosol] + AMP [cytosol] + Hexanoyl-CoA [cytosol]. fatty-acid-CoA ligase (hexanoate transport via vectoral Co-A coupling) (EC 6.2.1.3), no gene assigned.
- ATP [cytosol] + CoA [cytosol] + H+ [extracellular space] + octanoate [extracellular space] => PPi [cytosol] + 2 H+ [cytosol] + AMP [cytosol] + Octanoyl-CoA [cytosol]. fatty-acid-CoA ligase (octanoate transport via vectoral Co-A coupling) (EC 6.2.1.3), no gene assigned.
- ATP + CoA + octanoate => PPi + H+ + AMP + Octanoyl-CoA in the cytosol. octanoyl-CoA ligase (EC 6.2.1.3), no gene assigned. MetaNetX MNXR99205.
- ATP + CoA + octadecynoate => PPi + AMP + Octadecynoyl-CoA in the cytosol. fatty-acid--CoA ligase (octadecynoate) (EC 6.2.1.3), no gene assigned.
- ATP + CoA + ocdca => PPi + H+ + AMP + strcoa in the cytosol. acyl-coenzyme A ligase (EC 6.2.1.3), no gene assigned. MetaNetX MNXR99164.
- ATP + CoA + ddca => PPi + H+ + AMP + Lauroyl-CoA in the cytosol. acyl-coenzyme A ligase (EC 6.2.1.3), no gene assigned. MetaNetX MNXR120051.
- ATP + CoA + Decanoate => PPi + H+ + AMP + Decanoyl-CoA in the cytosol. fatty-acid--CoA ligase (decanoate), peroxisomal (EC 6.2.1.3), no gene assigned. MetaNetX MNXR118203.
- ATP + CoA + Fatty acid (Iso-C16:1) <=> PPi + H+ + AMP + Iso-C16:1 CoA in the cytosol. fatty-acid--CoA ligase (Iso-C16:1) (EC 6.2.1.3), no gene assigned.
- ATP + CoA + Fatty acid (Anteiso-C17:1) <=> PPi + H+ + AMP + Anteiso-C17:1 CoA in the cytosol. fatty-acid--CoA ligase (anteiso-C17:1) (EC 6.2.1.3), no gene assigned.
- ATP + CoA + Fatty acid (Iso-C17:1) <=> PPi + H+ + AMP + Iso-C17:1 CoA in the cytosol. fatty-acid--CoA ligase (Iso-C17:1) (EC 6.2.1.3), no gene assigned.
- ATP + CoA + fa1 => PPi + AMP + Iso-C14:0 CoA in the cytosol. fatty-acid--CoA ligase (Iso-C14:0) (EC 6.2.1.3), no gene assigned.
- ATP + CoA + fa4 => PPi + AMP + Anteiso-C15:0 CoA in the cytosol. fatty-acid--CoA ligase (anteiso-C15:0) (EC 6.2.1.3), no gene assigned.
- ATP + CoA + fa3 => PPi + AMP + Iso-C15:0 CoA in the cytosol. fatty-acid--CoA ligase (Iso-C15:0) (EC 6.2.1.3), no gene assigned.
- ATP + CoA + fa6 => PPi + AMP + Iso-C16:0 CoA in the cytosol. fatty-acid--CoA ligase (Iso-C16:0) (EC 6.2.1.3), no gene assigned.
- ATP + CoA + fa11 => PPi + AMP + Iso-C17:0 CoA in the cytosol. fatty-acid--CoA ligase (Iso-C17:0) (EC 6.2.1.3), no gene assigned.
- ATP + CoA + Oleate => PPi + H+ + AMP + cis-octadec-9-enoyl-coa in the cytosol. acyl coa transferase (c18:1(c9)) (EC 6.2.1.3), no gene assigned. MetaNetX MNXR122919.